AGORA2 Streptococcus mutans NFSM2: Nucleotide interconversion
Organism: Streptococcus mutans NFSM2
51 reactions and 46 genes.

1. Adenylate Kinase, EC 2.7.4.3
   AMP + ATP ⇌ 2 ADP  (cytosol)
   Genes: 857141.3.175_17.peg

2. adenylate kinase (dTTP)
   AMP + dTTP ⇌ ADP + dTDP  (cytosol)
   Genes: 857141.3.175_17.peg

3. Adentylate Kinase (GTP), EC 2.7.4.10, 2.7.4.4
   AMP + GTP ⇌ ADP + GDP  (cytosol)
   Genes: 857141.3.175_17.peg

4. Adenylate Cyclase, EC 4.6.1.1
   ATP → 3,5-cyclic AMP(1-) + Diphosphate  (cytosol)
   Genes: (SMU52_RS05830 or I6L88_RS04170 [WP_002265026.1]) or (I6L88_RS04170 [WP_002265026.1] or SMU52_RS05830)

5. Adenosine Kinase, EC 2.7.1.20, 2.7.1.74
   Adenosine + ATP → ADP + AMP + proton  (cytosol)
   Genes: WP_014835016.1 or SMU52_RS06520

6. ADPribose Diphosphatase, EC 3.6.1.13
   ADPribose + Water → AMP + 2 proton + alpha-D-Ribose 5-phosphate  (cytosol)
   Genes: SMU52_RS00835 or WP_002263556.1 or I6L88_RS01585 [WP_002263613.1] or SMU52_RS06185

7. Adenylosuccinate Synthase, EC 6.3.4.4
   L-aspartate + GTP + IMP → N6-(1,2-Dicarboxyethyl)-AMP + GDP + 2 proton + hydrogenphosphate  (cytosol)
   Genes: 857141.3.736.peg

8. 3, 5-Bisphosphate Nucleotidase, EC 3.1.3.7, 3.1.3.97
   Water + adenosine 3,5-bismonophosphate(4-) → AMP + hydrogenphosphate  (cytosol)

9. CTP Synthase (NH3), EC 6.3.4.2
   ATP + Ammonium + UTP → ADP + CTP + 2 proton + hydrogenphosphate  (cytosol)
   Genes: SMU52_RS02380 or (WP_002262513.1 or SMU52_RS07075)

10. adenylate kinase (CTP)
   AMP + CTP ⇌ ADP + CDP  (cytosol)
   Genes: 857141.3.175_17.peg

11. Cytidylate Kinase (CMP), EC 2.7.4.14, 2.7.4.25
   ATP + CMP ⇌ ADP + CDP  (cytosol)
   Genes: SMU52_RS02820 or cmk [WP_011074539.1]

12. Ribonucleoside-Diphosphate Reductase (CDP), EC 1.17.4.1
   CDP + Reduced thioredoxin → dCDP + Water + Oxidized thioredoxin  (cytosol)
   Genes: SMU52_RS04785 and SMU52_RS04790 and SMU52_RS01450

13. adenylate kinase (dCTP)
   AMP + dCTP ⇌ ADP + dCDP  (cytosol)
   Genes: 857141.3.175_17.peg

14. Cytidylate Kinase (dCMP), EC 2.7.4.13, 2.7.4.14, 2.7.4.25
   ATP + dCMP ⇌ ADP + dCDP  (cytosol)
   Genes: cmk [WP_011074539.1] or SMU52_RS02820

15. ribonucleoside-triphosphate reductase (CTP), EC 1.17.4.2
   CTP + Reduced thioredoxin → dCTP + Water + Oxidized thioredoxin  (cytosol)
   Genes: SMU52_RS09030

16. ATPcytidine 5-Phosphotransferase, EC 2.7.1.213, 2.7.1.48
   ATP + Cytidine → ADP + CMP + proton  (cytosol)
   Genes: SMU52_RS09455 or WP_002279578.1

17. cytidine kinase (GTP), EC 2.7.1.213, 2.7.1.48
   Cytidine + GTP → CMP + GDP + proton  (cytosol)
   Genes: SMU52_RS09455 or WP_002279578.1

18. ITPcytidine 5-phosphotransferase, EC 2.7.4.14
   Cytidine + ITP(3-) → CMP + proton + IDP(3-)  (cytosol)
   Genes: SMU52_RS02820 or cmk [WP_011074539.1]

19. UTPcytidine 5-phosphotransferase, EC 2.7.1.48
   Cytidine + UTP → CMP + proton + UDP  (cytosol)
   Genes: SMU52_RS09455 or WP_002279578.1

20. Deoxyadenosine Deaminase, EC 3.5.4.4
   2-deoxyadenosine + Water + proton → Deoxyinosine + Ammonium  (cytosol)
   Genes: WP_002265184.1 or SMU52_RS08075

21. Deoxyguanylate Kinase (dGMP:ATP), EC 2.7.4.12, 2.7.4.13, 2.7.4.8
   ATP + dGMP ⇌ ADP + dGDP  (cytosol)
   Genes: (SMU52_RS02095 or gmk [WP_002263045.1]) or (gmk [WP_002263045.1] or SMU52_RS02095)

22. adenylate kinase (dGTP)
   AMP + dGTP ⇌ ADP + dGDP  (cytosol)
   Genes: 857141.3.175_17.peg

23. Deoxyuridine Kinase (ATP:Deoxyuridine), EC 2.7.1.145, 2.7.1.21
   ATP + Deoxyuridine → ADP + dUMP + proton  (cytosol)
   Genes: WP_002262254.1 or SMU52_RS05655

24. Thymidylate Synthase, EC 2.1.1.45
   dUMP + 5,10-Methylenetetrahydrofolate → 7,8-Dihydrofolate + dTMP  (cytosol)
   Genes: 857141.3.536_20.peg

25. DTMP Kinase, EC 2.7.4.12, 2.7.4.13, 2.7.4.9
   ATP + dTMP → ADP + dTDP  (cytosol)
   Genes: WP_002262681.1 or SMU52_RS07715

26. ATP:dUMP Phosphotransferase, EC 3.2.1.18
   ATP + dUMP ⇌ ADP + dUDP  (cytosol)
   Genes: SMU52_RS02095 or gmk [WP_002263045.1]

27. adenylate kinase (dUTP)
   AMP + dUTP ⇌ ADP + dUDP  (cytosol)
   Genes: 857141.3.175_17.peg

28. Deoxyuridine Phosphorylase, EC 2.4.2.1, 2.4.2.2, 2.4.2.3, 2.4.2.4
   Deoxyuridine + hydrogenphosphate ⇌ 2-Deoxy-D-ribose 1-phosphate + uracil  (cytosol)
   Genes: (SMU52_RS04280 or SMU52_RS04290) or (WP_002262219.1 or SMU52_RS05485) or (WP_002279725.1 or WP_002264102.1 or WP_002279583.1)

29. IMP Dehydrogenase, EC 1.1.1.205
   Water + IMP + Nicotinamide adenine dinucleotide → proton + Nicotinamide adenine dinucleotide - reduced + Xanthosine 5-phosphate  (cytosol)
   Genes: 857141.3.780_19.peg

30. GMP Synthase, EC 6.3.5.2
   ATP + L-glutamine + Water + Xanthosine 5-phosphate → AMP + L-glutamate + GMP + 2 proton + Diphosphate  (cytosol)
   Genes: 857141.3.37_17.peg

31. Guanylate Kinase (GMP:ATP), EC 2.7.4.8
   ATP + GMP ⇌ ADP + GDP  (cytosol)
   Genes: (SMU52_RS02095 or gmk [WP_002263045.1]) or (SMU52_RS02095 or gmk [WP_002263045.1])

32. guanylate kinase (GMPdATP), EC 2.7.4.8
   dATP + GMP ⇌ dADP + GDP  (cytosol)
   Genes: gmk [WP_002263045.1] or SMU52_RS02095

33. adenylate kinase (dATP)
   AMP + dATP ⇌ ADP + dADP  (cytosol)
   Genes: 857141.3.175_17.peg

34. ATP:AMP Phosphotransferase Ec:2.7.4.11
   ATP + dAMP(2-) ⇌ ADP + dADP  (cytosol)
   Genes: SMU52_RS08715 or I6L88_RS07980 [WP_002262319.1]

35. Inosine hydrolase, EC 3.2.2.8
   Water + Inosine → Hypoxanthine + D-ribose  (cytosol)
   Genes: mutM [WP_002275513.1]

36. ATP:nucleoside-phosphate phosphotransferase
   ATP + Nucleoside phosphate ⇌ ADP + Nucleoside diphosphate  (cytosol)
   Genes: SMU52_RS02095 or gmk [WP_002263045.1]

37. Purine-Nucleoside Phosphorylase (Adenosine), EC 2.4.2.1
   Adenosine + hydrogenphosphate ⇌ Adenine + alpha-D-Ribose 1-phosphate  (cytosol)
   Genes: (SMU52_RS04290 or SMU52_RS04280) or (WP_002264102.1 or WP_002279725.1 or WP_002279583.1)

38. Purine-Nucleoside Phosphorylase (Xanthosine), EC 2.4.2.-, 2.4.2.1
   hydrogenphosphate + xanthosine ⇌ alpha-D-Ribose 1-phosphate + Xanthine  (cytosol)
   Genes: (SMU52_RS04290 or SMU52_RS04280) or (WP_002279725.1 or WP_002264102.1 or WP_002279583.1)

39. Ribonucleoside-Diphosphate Reductase (ADP), EC 1.17.4.1
   ADP + Reduced thioredoxin → dADP + Water + Oxidized thioredoxin  (cytosol)
   Genes: SMU52_RS01450 and SMU52_RS04790 and SMU52_RS04785

40. Ribonucleoside-Diphosphate Reductase (GDP), EC 1.17.4.1
   GDP + Reduced thioredoxin → dGDP + Water + Oxidized thioredoxin  (cytosol)
   Genes: SMU52_RS04785 and SMU52_RS04790 and SMU52_RS01450

41. Ribonucleoside-Diphosphate Reductase (UDP), EC 1.17.4.1
   Reduced thioredoxin + UDP → dUDP + Water + Oxidized thioredoxin  (cytosol)
   Genes: SMU52_RS01450 and SMU52_RS04790 and SMU52_RS04785

42. ribonucleoside-triphosphate reductase (ATP), EC 1.17.4.2
   ATP + Reduced thioredoxin → dATP + Water + Oxidized thioredoxin  (cytosol)
   Genes: SMU52_RS09030

43. ribonucleoside-triphosphate reductase (GTP), EC 1.17.4.2
   GTP + Reduced thioredoxin → dGTP + Water + Oxidized thioredoxin  (cytosol)
   Genes: SMU52_RS09030

44. Nucleoside triphosphate tripolyhydrolase, EC 3.1.5.1
   dGTP + Water → Deoxyguanosine + triphosphate(5-)  (cytosol)
   Genes: SMU52_RS02915

45. adenylate kinase (Inorganic triphosphate), EC 2.7.4.3
   AMP + triphosphate(5-) ⇌ ADP + Diphosphate  (cytosol)
   Genes: I6L88_RS07980 [WP_002262319.1] or SMU52_RS08715

46. ribonucleoside-triphosphate reductase (UTP), EC 1.17.4.2
   Reduced thioredoxin + UTP → dUTP + Water + Oxidized thioredoxin  (cytosol)
   Genes: SMU52_RS09030

47. Sulfate Adenylyltransferase, EC 2.7.7.4
   ATP + proton + sulfate → 5-adenylyl sulfate(2-) + Diphosphate  (cytosol)
   Genes: 857141.3.1175_11.peg

48. Thymidine Kinase (ATP:Thymidine), EC 2.7.1.145, 2.7.1.21
   ATP + Thymidine → ADP + dTMP + proton  (cytosol)
   Genes: SMU52_RS05655 or WP_002262254.1

49. UMP Kinase, EC 2.7.4.14, 2.7.4.22, 2.7.4.4
   ATP + UMP ⇌ ADP + UDP  (cytosol)
   Genes: (SMU52_RS08715 or I6L88_RS07980 [WP_002262319.1]) or (gmk [WP_002263045.1] or SMU52_RS02095)

50. Uridine triphosphate:AMP phosphotransferase, EC 2.7.4.10
   AMP + UTP ⇌ ADP + UDP  (cytosol)
   Genes: 857141.3.175_17.peg

51. Guanosine Aminohydrolase, EC 3.5.4.15
   Guanosine + Water + proton ⇌ Ammonium + xanthosine  (cytosol)
   Genes: WP_002279745.1 or SMU52_RS04095

Genes: 857141.3.175_17.peg, I6L88_RS07980, SMU52_RS08715, SMU52_RS05830, I6L88_RS04170, WP_014835016.1, SMU52_RS06520, SMU52_RS00835, WP_002263556.1, I6L88_RS01585, SMU52_RS06185, 857141.3.736.peg, SMU52_RS02380, WP_002262513.1, SMU52_RS07075, SMU52_RS09455, WP_002279578.1, SMU52_RS02820, cmk, WP_002265184.1, SMU52_RS08075, SMU52_RS02095, gmk, WP_002262681.1, SMU52_RS07715, WP_002262254.1, SMU52_RS05655, SMU52_RS04280, SMU52_RS04290, WP_002262219.1, SMU52_RS05485, WP_002279725.1, WP_002264102.1, WP_002279583.1, 857141.3.37_17.peg, 857141.3.780_19.peg, mutM, SMU52_RS02915, SMU52_RS01450, SMU52_RS04790, SMU52_RS04785, SMU52_RS09030, 857141.3.1175_11.peg, 857141.3.536_20.peg, WP_002279745.1, SMU52_RS04095